Miscellaneous in Campylobacter jejuni subsp jejuni LMG 23216
Subsystem of AGORA2 Campylobacter jejuni subsp jejuni LMG 23216, a genome-scale metabolic model of Campylobacter jejuni subsp jejuni LMG 23216, version 2.01. It holds 12 reactions and 13 genes.

- ADP + beta-L-Aldose 1-phosphate <-> ADP-aldose + phosphate in the cytosol. ADP:alpha-D-aldose-1-phosphate adenylyltransferase, encoded by WP_002871285.1.
- Amide + H2O <-> R total + Ammonium in the cytosol. Amide hydrolase, encoded by CJE100_RS00870.
- 2,3-bisphosphonato-D-glycerate(5-) + ATP + H+ <-> ADP + Cyclic 2,3-bisphospho-D-glycerate + phosphate in the cytosol. cyclic 2,3-diphosphoglycerate synthase, encoded by CJE100_RS02020.
- CO2 + H2O <-> H+ + Bicarbonate in the cytosol. Carboxylic Acid Dissociation (EC 4.2.1.1), encoded by WP_002870655.1 or CJE100_RS05975.
- N-Substituted-Aminoacyl-tRNA + H2O -> N-Substituted-Amino-Acid + tRNA in the cytosol. Aminoacyl-tRNA Aminoacylhydrolase (EC 3.1.1.29), encoded by CJE100_RS01240.
- 2-Hydroxymethylnaphthalene + NAD+ <-> 2-Naphthaldehyde + H+ + NADH in the cytosol. alcohol:NAD+ oxidoreductase, encoded by CJE100_RS02920 or CJE100_RS06290 or WP_002870604.1.
- 1-Hydroxymethylnaphthalene + NAD+ <-> 1-Naphthaldehyde + H+ + NADH in the cytosol. alcohol:NAD+ oxidoreductase, encoded by WP_002870604.1 or CJE100_RS06290 or CJE100_RS02920.
- Primary alcohol + NAD+ <-> Aldehyde + H+ + NADH in the cytosol. primary_alcohol:NAD+ oxidoreductase, encoded by CJE100_RS06290 or CJE100_RS02920 or WP_002870604.1.
- Aldehyde + H2O + O2 -> R total + Hydrogen peroxide + H+ in the cytosol. Aldehyde:oxygen oxidoreductase, encoded by WP_002871148.1.
- Hydrogen peroxide + methanol -> formaldehyde + 2 H2O in the cytosol. Peroxidase (Multiple Substrates) (EC 1.11.1.21, 1.11.1.6, 1.11.1.7), encoded by (WP_002870621.1 or CJE100_RS06160) or WP_002854219.1.
- Secondary alcohol + NAD+ <-> H+ + Ketone + NADH in the cytosol. Secondary_alcohol:NAD+ oxidoreductase, encoded by WP_002870604.1 or CJE100_RS06290 or CJE100_RS02920.
- Methylmalonate + Hydrogen peroxide + H+ <-> 2-methyl-3-oxopropanoate + H2O + O2 in the cytosol. (S)-Methylmalonate Semialdehyde:Oxygen Oxidoreductase Valine, Leucine And Isoleucine Degradation (EC 1.2.3.1), encoded by WP_002871148.1.